Taurine and hypotaurine metabolism in Enterobacter cloacae subsp. cloacae NCTC 9394
Subsystem of Path2Models BMID000000142161, a genome-scale metabolic model of Enterobacter cloacae subsp. cloacae NCTC 9394. It holds 6 reactions and 8 genes.
The model assigns no subsystems; reactions are grouped by the KEGG pathway of their KEGG reaction, so a group may be only a fragment of its pathway. Arrows are two-way because the pipeline did not curate directions.

1. Taurine, 2-oxoglutarate:O2 oxidoreductase (sulfite-forming) (MNXR4987_i), EC 1.14.11.17
   CO(2) + ammonioacetaldehyde + succinate(2-) + HSO(3)(-) ⇌ 2-oxoglutarate + taurine + dioxygen  (intracellular)
   Genes: ENC_23930

2. L-glutamate:NAD+ oxidoreductase (deaminating) (MNXR32818_i), EC 1.4.1.2, 1.4.1.3, 1.4.1.4
   H2O + NAD(+) + L-glutamate ⇌ H(+) + NADH(2-) + NH4(+) + 2-oxoglutarate  (intracellular)
   Genes: ENC_14570 or ENC_34620

3. L-Alanine:NAD+ oxidoreductase (deaminating) (MNXR621_i), EC 1.4.1.1
   H2O + L-alanine zwitterion + NAD(+) ⇌ H(+) + NADH(2-) + NH4(+) + pyruvate  (intracellular)
   Genes: ENC_39210

4. (5-L-glutamyl)-peptide:taurine 5-glutamyltransferase (MNXR59275_i), EC 2.3.2.2
   taurine + (5-L-Glutamyl)-peptide ⇌ a peptide + 5-Glutamyl-taurine  (intracellular)
   Genes: ENC_24720 or ENC_26370

5. acetyl-CoA:phosphate acetyltransferase (MNXR4502_i), EC 2.3.1.8
   CoA + acetyl phosphate(2-) ⇌ acetyl-CoA(4-) + phosphate  (intracellular)
   Genes: ENC_39140

6. ATP:acetate phosphotransferase (MNXR390_i), EC 2.7.2.1, 2.7.2.15
   acetyl phosphate(2-) + ADP ⇌ acetate + ATP  (intracellular)
   Genes: ENC_39150